One subsystem of AAA028A23Balanced (celawson87/reverseEcology), a genome-scale metabolic model of an organism or community that the file does not name: 3 reactions and 1 gene.

1. L-Leucine:2-oxoglutarate aminotransferase, EC 2.6.1.42, 2.6.1.6, 2.6.1.67
   2-Oxoglutarate + L-Leucine <=> L-Glutamate + 4MOP  (cytoplasm)
   Genes: kb|g.236164.CDS.790

2. L-Isoleucine:2-oxoglutarate aminotransferase, EC 2.6.1.42
   2-Oxoglutarate + L-Isoleucine <=> L-Glutamate + 3MOP  (cytoplasm)
   Genes: kb|g.236164.CDS.790

3. L-Valine:2-oxoglutarate aminotransferase, EC 2.6.1.42, 2.6.1.6
   L-Valine + 2-Oxoglutarate <=> L-Glutamate + 3-Methyl-2-oxobutanoate  (cytoplasm)
   Genes: kb|g.236164.CDS.790

Subsystem: Alanine biosynthesis|Leucine Biosynthesis|Isoleucine degradation|Aminotransferases:Aromatic Pathway and More, A work in progress|Pyruvate Alanine Serine Interconversions|Dehydrogenase complexes|Branched-Chain Amino Acid Biosynthesis|Leucine Degradation and HMG-CoA Metabolism|Methionine Salvage|Branched chain amino acid degradation regulons|Valine degradation